Path2Models BMID000000140690: Butirosin and neomycin biosynthesis
Organism: Planctomyces limnophilus (strain ATCC 43296 / DSM 3776 / IFAM 1008 / 290)
1 reaction and 2 genes.
The model assigns no subsystems; reactions are grouped by the KEGG pathway of their KEGG reaction, so a group may be only a fragment of its pathway. Arrows are two-way because the pipeline did not curate directions.

1. ATP:D-glucose 6-phosphotransferase, EC 2.7.1.1, 2.7.1.2
   H(+) + beta-D-glucose 6-phosphate(2-) + ADP <-> ATP + D-glucopyranose  (intracellular)
   Genes: Plim_1388 or Plim_2404